SRR9274659.asm1 (Gibbons-Lab/2021_microbiome_course_data): Lipid Metabolism
Organism: an organism or community that the file does not name
8 reactions and 6 genes.
The model file names no subsystems; reactions are grouped by the subsystem or pathway that their identifiers have in BiGG, VMH, KEGG or MetaCyc, so a group may be only a fragment of its pathway.

1. Alkaline phosphatase (ALKP_1)
   Dihydroxyacetone phosphate + H2O → Dihydroxyacetone + Phosphate  (cytosol)
   Genes: k141_17_401

2. Glycerate kinase (GLYCK_1)
   ATP + (R)-Glycerate → 3-Phospho-D-glycerate + ADP + H+  (cytosol)
   Genes: k141_4_51

3. Glycerophosphodiester phosphodiesterase (Glycerophosphocholine) (GPDDA1_1)
   Sn-Glycero-3-phosphocholine + H2O → Choline + Glycerol 3-phosphate + H+  (extracellular space)
   Genes: k141_17_83 or k141_39_192

4. Glycerophosphodiester phosphodiesterase (Glycerophosphoethanolamine) (GPDDA2_1)
   Glycerophosphoglycerol + H2O → Glycerol 3-phosphate + Glycerol + H+  (extracellular space)
   Genes: k141_17_83 or k141_39_192

5. Glycerophosphodiester phosphodiesterase (Glycerophosphoserine) (GPDDA3_1)
   Glycerophosphoserine + H2O → Glycerol 3-phosphate + H+ + L-Serine  (extracellular space)
   Genes: k141_17_83 or k141_39_192

6. Glycerophosphodiester phosphodiesterase (Glycerophosphoglycerol) (GPDDA4_1)
   Glycerophosphoglycerol [extracellular space] + H2O [cytosol] → Glycerol 3-phosphate [cytosol] + Glycerol [cytosol] + H+ [cytosol]
   Genes: k141_17_83 or k141_39_192

7. Glycerol kinase (reversible) (GLYK1)
   ATP + Glycerol → ADP + Glycerol 3-phosphate + H+  (cytosol)
   Genes: k141_17_346

8. NAD diphosphatase, peroxisomal (NADDPp_1)
   H2O + Nicotinamide adenine dinucleotide ⇌ AMP + NMN + 2 H+  (cytosol)
   Genes: k141_24_44